Lactobacillus plantarum strain Nizo2766 (Tjmoutinho/Lactobacillus): Methane metabolism
Organism: Lactiplantibacillus plantarum
3 reactions and 5 genes.
The model file names no subsystems; reactions are grouped by the subsystem or pathway that their identifiers have in BiGG, VMH, KEGG or MetaCyc, so a group may be only a fragment of its pathway.

1. ATP:D-fructose-6-phosphate 1-phosphotransferase, EC 2.7.1.11
   ATP + D-fructose-6-phosphate ⇌ ADP + H+ + D-fructose-1,6-bisphosphate  (cytosol)
   Genes: 1590_._212_._peg_._2845 or (1590_._212_._peg_._157 or 1590_._212_._peg_._605)

2. D-Fructose-1,6-bisphosphate 1-phosphohydrolase, EC 3.1.3.11
   H2O + D-fructose-1,6-bisphosphate → Phosphate + D-fructose-6-phosphate  (cytosol)
   Genes: 1590_._212_._peg_._3033

3. D-fructose-1,6-bisphosphate D-glyceraldehyde-3-phosphate-lyase (glycerone-phosphate-forming), EC 4.1.2.13
   D-fructose-1,6-bisphosphate ⇌ Glycerone-phosphate + Glyceraldehyde3-phosphate  (cytosol)
   Genes: 1590_._212_._peg_._687

Genes: 1590_._212_._peg_._2845, 1590_._212_._peg_._157, 1590_._212_._peg_._605, 1590_._212_._peg_._3033, 1590_._212_._peg_._687